One subsystem of L_acidophilus_NCFM (cumbof/muODE), a genome-scale metabolic model of an organism or community that the file does not name: 14 reactions and 10 genes.

- L-Glutamate ⇌ D-Glutamate in the cytosol. glutamate racemase (EC 5.1.1.3), encoded by NC_006814_3_409.
- ATP + D-Glutamate + UDP-N-acetylmuramoyl-L-alanine → Phosphate + H+ + ADP + UDP-N-acetylmuramoyl-L-alanyl-D-glutamate in the cytosol. UDP-N-acetylmuramoyl-L-alanine:D-glutamate ligase(ADP-forming) (EC 6.3.2.9), encoded by NC_006814_3_770.
- ATP + meso-2,6-Diaminopimelate + UDP-N-acetylmuramoyl-L-alanyl-D-glutamate → Phosphate + H+ + ADP + UDP-N-acetylmuramoyl-L-alanyl-D-gamma-glutamyl-meso-2-6-diaminopimelate in the cytosol. UDP-N-acetylmuramoyl-L-alanyl-D-glutamate:(L)-meso-2,6-diaminoheptanedioate gamma-ligase (ADP-forming) (EC 6.3.2.13), encoded by NC_006814_3_1725.
- ATP + Ala-Ala + UDP-N-acetylmuramoyl-L-alanyl-D-gamma-glutamyl-meso-2-6-diaminopimelate → Phosphate + H+ + ADP + UDP-N-acetylmuramoyl-L-alanyl-D-glutamyl-6-carboxy-L-lysyl-D-alanyl- D-alanine in the cytosol. UDP-N-acetylmuramoyl-L-alanyl-D-glutamyl-meso-2,6-diaminoheptanedioate:D-alanyl-D-alanine ligase(ADP-forming) (EC 6.3.2.10), encoded by NC_006814_3_251.
- UDP-N-acetylmuramoyl-L-alanyl-D-glutamyl-6-carboxy-L-lysyl-D-alanyl- D-alanine + Undecaprenylphosphate ⇌ UMP + Undecaprenyl-diphospho-N-acetylmuramoyl-L-alanyl-D-glutamyl-meso-2-6-diaminopimeloyl-D-alanyl-D-alanine in the cytosol. UDP-N-acetylmuramoyl-L-alanyl-gamma-D-glutamyl-meso-2,6-diaminopimeloyl-D-alanyl-D-alanine:undecaprenyl-phosphate phospho-N-acetylmuramoyl-pentapeptide-transferase (EC 2.7.8.13), encoded by NC_006814_3_769.
- UDPMurAc(oyl-L-Ala-D-gamma-Glu-L-Lys-D-Ala-D-Ala) + Undecaprenylphosphate ⇌ UMP + MurAc(oyl-L-Ala-D-gamma-Glu-L-Lys-D-Ala-D-Ala)-diphospho- undecaprenol in the cytosol. UDPMurAc(oyl-L-Ala-D-gamma-Glu-L-Lys-D-Ala-D-Ala):undecaprenyl-phosphate phospho-N-acetylmuramoyl-pentapeptide-transferase (EC 2.7.8.13), encoded by NC_006814_3_769.
- UDP-N-acetylglucosamine + MurAc(oyl-L-Ala-D-gamma-Glu-L-Lys-D-Ala-D-Ala)-diphospho- undecaprenol ⇌ UDP + Undecaprenyl-diphospho-N-acetylmuramoyl-(N-acetylglucosamine)-L-alanyl-gamma-D-glutamyl-L-lysyl-D-alanyl-D-alanine in the cytosol. UDP-N-acetyl-D-glucosamine:N-acetyl-alpha-D-muramyl(oyl-L-Ala-gamma-D-Glu-L-Lys-D-Ala-D-Ala)-diphosphoundecaprenol 4-beta-N-acetylglucosaminlytransferase (EC 2.4.1.227), encoded by NC_006814_3_771.
- UDP-N-acetylglucosamine + Undecaprenyl-diphospho-N-acetylmuramoyl-L-alanyl-D-glutamyl-meso-2-6-diaminopimeloyl-D-alanyl-D-alanine ⇌ UDP + Undecaprenyl-diphospho-N-acetylmuramoyl--N-acetylglucosamine-L-ala-D-glu-meso-2-6-diaminopimeloyl-D-ala-D-ala in the cytosol. UDP-N-acetyl-D-glucosamine:undecaprenyl-diphospho-N-acetylmuramoyl-L-alanyl-gamma-D-glutamyl-meso-2,6-diaminopimeloyl-D-alanyl-D-alanine 4-beta-N-acetylglucosaminlytransferase (EC 2.4.1.227), encoded by NC_006814_3_771.
- Phosphoenolpyruvate + UDP-N-acetylglucosamine → Phosphate + UDP-N-acetylglucosamine enolpyruvate in the cytosol. Phosphoenolpyruvate:UDP-N-acetyl-D-glucosamine 1-carboxyvinyl-transferase (EC 2.5.1.7), encoded by NC_006814_3_220.
- H+ + NADH + UDP-N-acetylglucosamine enolpyruvate → NAD + UDP-MurNAc in the cytosol. UDP-N-acetylmuramate:NADP+ oxidoreductase (EC 1.3.1.98), encoded by NC_006814_3_675.
- ATP + L-Alanine + UDP-MurNAc → Phosphate + H+ + ADP + UDP-N-acetylmuramoyl-L-alanine in the cytosol. UDP-N-acetylmuramate:L-alanine ligase (ADP-forming) (EC 6.3.2.8), encoded by NC_006814_3_1497.
- H+ + NADPH + UDP-N-acetylglucosamine enolpyruvate → NADP + UDP-MurNAc in the cytosol. UDP-N-acetylmuramate:NADP+ oxidoreductase (EC 1.3.1.98), encoded by NC_006814_3_675.
- ATP + 2 D-Alanine → Phosphate + H+ + ADP + Ala-Ala in the cytosol. D-AlanineD-Alanine ligase (ADP-forming) (EC 6.3.2.4), encoded by NC_006814_3_131.
- ATP + Ala-Ala + UDP-N-acetylmuramoyl-L-alanyl-D-glutamyl-L-lysine → Phosphate + H+ + ADP + UDP-N-acetylmuramoyl-L-alanyl-D-glutamyl-L-lysyl-D-alanyl-D-alanine in the cytosol. UDP-N-acetylmuramoyl-L-alanyl-D-glutamyl-L-lysine:alanyl-D-alanine ligase (ADP-forming) (EC 6.3.2.10), encoded by NC_006814_3_251.

Genes: NC_006814_3_409, NC_006814_3_220, NC_006814_3_131, NC_006814_3_770, NC_006814_3_1725, NC_006814_3_675, NC_006814_3_1497, NC_006814_3_251, NC_006814_3_771, NC_006814_3_769

Subsystem: PEPTIDOGLYCANSYN-PWY2